Pathway: Mycolic acid biosynthesis - Ketogulonicigenium vulgare WSH-001
KEGG pathway kvl00074
Organism: Ketogulonicigenium vulgare WSH-001 (Prokaryotes > Bacteria > Alphaproteobacteria > Ketogulonicigenium)
Genes are placed on KEGG's reference pathway by orthology. The organism may not use every step.
Class: Metabolism > Lipid metabolism

## Reactions
* Malonyl-CoA + Acyl-carrier protein => Malonyl-[acyl-carrier protein]. Malonyl-CoA + Acyl-carrier protein <=> CoA + Malonyl-[acyl-carrier protein] (R01626, EC 2.3.1.39). Catalysed by [acyl-carrier-protein] S-malonyltransferase: fabD (KVU_0643).
* Apo-[acyl-carrier protein] => Acyl-carrier protein. CoA + Apo-[acyl-carrier protein] <=> Adenosine 3',5'-bisphosphate + Acyl-carrier protein (R01625, EC 2.7.8.7). Catalysed by holo-[acyl-carrier protein] synthase: acpS (KVU_0160).

## Other genes on the map
* acpP (KVU_0645): putative acyl carrier protein (Fatty acid synthase acyl carrier protein) [K02078]
* KVU_1596: hypothetical protein [K02078]
* KVU_1599: Acyl carrier protein [K02078]
